One subsystem of MEintmetabat1363Balanced (celawson87/reverseEcology), a genome-scale metabolic model of an organism or community that the file does not name: 3 reactions and 1 gene.

1. D-Glucose-6-phosphate ketol-isomerase, EC 5.3.1.9
   D-glucose-6-phosphate ⇌ D-fructose-6-phosphate  (cytoplasm)
   Genes: kb|g.236098.CDS.394

2. beta-D-Glucose 6-phosphate ketol-isomerase, EC 5.3.1.9
   beta-D-Glucose 6-phosphate ⇌ D-fructose-6-phosphate  (cytoplasm)
   Genes: kb|g.236098.CDS.394

3. alpha-D-Glucose 6-phosphate ketol-isomerase, EC 5.1.3.15, 5.3.1.9
   D-glucose-6-phosphate ⇌ beta-D-Glucose 6-phosphate  (cytoplasm)
   Genes: kb|g.236098.CDS.394

Subsystem: Glycolysis and Gluconeogenesis, including Archaeal enzymes|Formaldehyde assimilation: Ribulose monophosphate pathway|Glycolysis and Gluconeogenesis|Sucrose Metabolism